One subsystem of Oscillatoria-nigro-viridis (paromita98/RECONSTRUCTION-OF-GENOME-SCALE-METABOLIC-MODEL), a genome-scale metabolic model of an organism or community that the file does not name: 80 reactions and 5 genes.

reaction | equation | compartment | EC | gene rule | PMID
2,5-dioxopentanoate:NADP+ 5-oxidoreductase | H2O + NADP + 2,5-Dioxopentanoate <=> 2 H+ + 2-Oxoglutarate + NADPH | cytosol | 1.2.1.3, 1.1.1.70 | NC_019729_1_3263747_3262245 or NC_019729_1_6496397_6495135 or NC_019729_1_976207_977715 | -
Ethanol:NAD+ oxidoreductase | NAD + Ethanol <=> H+ + NADH + Acetaldehyde | cytosol | 1.1.1.1 | NC_019729_1_6436876_6439458 | -
Acetaldehyde:NAD+ oxidoreductase | H2O + NAD + Acetaldehyde => 2 H+ + NADH + Acetate | cytosol | 1.2.1.3, 1.1.1.70 | NC_019729_1_3263747_3262245 or NC_019729_1_6496397_6495135 or NC_019729_1_976207_977715 | -
3-aminopropanal:NAD+ oxidoreductase | 2 H+ + NADH + beta-Alanine <=> H2O + NAD + 3-Aminopropanal | cytosol | 1.2.1.3, 1.1.1.70 | NC_019729_1_3263747_3262245 or NC_019729_1_6496397_6495135 or NC_019729_1_976207_977715 | -
Glycerol:NAD+ oxidoreductase | NAD + Glycerol <=> H+ + NADH + D-Glyceraldehyde | cytosol | 1.1.1.1 | NC_019729_1_6436876_6439458 | -
D-Glyceraldehyde:NAD+ oxidoreductase | H2O + NAD + D-Glyceraldehyde => 2 H+ + NADH + Glycerate | cytosol | 1.2.1.3, 1.1.1.70 | NC_019729_1_3263747_3262245 or NC_019729_1_6496397_6495135 or NC_019729_1_976207_977715 | -
Butanoate:CoA ligase (AMP-forming) | ATP + CoA + Butyrate => PPi + H+ + AMP + Butyryl-CoA | cytosol | 6.2.1.3 | - | -
hexadecanoyl-CoA:NADP+ trans-2-oxidoreductase | H+ + NADPH + (2E)-Hexadecenoyl-CoA => NADP + Palmitoyl-CoA | cytosol | 1.3.1.38 | - | -
Palmitate:CoA ligase (AMP-forming) | ATP + CoA + Palmitate => PPi + H+ + AMP + Palmitoyl-CoA | cytosol | 6.2.1.3 | - | -
4-Aminobutyraldehyde:NAD+ oxidoreductase | H2O + NADP + 4-Aminobutanal => 2 H+ + NADPH + GABA | cytosol | 1.2.1.3, 1.1.1.70 | NC_019729_1_3263747_3262245 or NC_019729_1_6496397_6495135 or NC_019729_1_976207_977715 | -
Retinol:NAD+ oxidoreductase | NAD + Retinol <=> H+ + NADH + Retinal | cytosol | 1.1.1.1 | NC_019729_1_6436876_6439458 | -
Propane-1,3-diol:NAD+ 1-oxidoreductase | H+ + NADH + Propanal <=> NAD + Optal | cytosol | 1.1.1.1 | NC_019729_1_6436876_6439458 | -
4-aminobutanal:NAD+ 1-oxidoreductase | H2O + NAD + 4-Aminobutanal => 2 H+ + NADH + GABA | cytosol | 1.2.1.3, 1.1.1.70 | NC_019729_1_3263747_3262245 or NC_019729_1_6496397_6495135 or NC_019729_1_976207_977715 | -
Phenylethylalcohol:NAD+ oxidoreductase | NAD + 2-phenylethanol <=> H+ + NADH + alpha-Tolualdehyde | cytosol | 1.1.1.1 | NC_019729_1_6436876_6439458 | -
Indole-3-acetaldehyde:NAD+ oxidoreductase | H2O + NAD + Indoleacetaldehyde <=> 2 H+ + NADH + Indoleacetate | cytosol | 1.2.1.3, 1.1.1.70 | NC_019729_1_3263747_3262245 or NC_019729_1_6496397_6495135 or NC_019729_1_976207_977715 | -
2-Propyn-1-al:NAD+ oxidoreductase | H2O + NAD + 2-Propyn-1-al <=> 2 H+ + NADH + Propynoate | cytosol | 1.2.1.3, 1.1.1.70 | NC_019729_1_3263747_3262245 or NC_019729_1_6496397_6495135 or NC_019729_1_976207_977715 | -
D-Glucuronolactone:NAD+ oxidoreductase | 2 H2O + NAD + Glucurone => 3 H+ + NADH + D-Glucarate | cytosol | 1.2.1.3, 1.1.1.70 | NC_019729_1_3263747_3262245 or NC_019729_1_6496397_6495135 or NC_019729_1_976207_977715 | -
4-Trimethylammoniobutanal:NAD+ 1-oxidoreductase | H2O + NAD + 4-Trimethylammoniobutanal <=> 2 H+ + NADH + gamma-butyrobetaine | cytosol | 1.2.1.47 | NC_019729_1_3263747_3262245 or NC_019729_1_6496397_6495135 or NC_019729_1_976207_977715 | -
3,4-Dihydroxyphenylacetaldehyde:NAD+ oxidoreductase | H2O + NAD + Protocatechuatealdehyde <=> 2 H+ + NADH + Homoprotocatechuate | cytosol | 1.2.1.3, 1.1.1.70 | NC_019729_1_3263756_3262269 or NC_019729_1_6496397_6495135 or NC_019729_1_976207_977715 | -
trans-Oct-2-enoyl-CoA reductase | H+ + NADPH + (2E)-Octenoyl-CoA => NADP + Octanoyl-CoA | cytosol | 1.3.1.38 | - | -
trans-Dodec-2-enoyl-CoA reductase | H+ + NADPH + (2E)-Dodecenoyl-CoA => NADP + Lauroyl-CoA | cytosol | 1.3.1.38 | - | -
(S)-Methylmalonate semialdehyde:NAD+ oxidoreductase | H2O + NAD + 3-Oxo-2-methylpropanoate <=> 2 H+ + NADH + Methylmalonate | cytosol | 1.2.1.3, 1.1.1.70 | NC_019729_1_3263747_3262245 or NC_019729_1_6496397_6495135 or NC_019729_1_976207_977715 | -
trans-Tetradec-2-enoyl-CoA reductase | H+ + NADPH + (2E)-Tetradecenoyl-CoA => NADP + Myristoyl-CoA | cytosol | 1.3.1.38 | - | -
Imidazole acetaldehyde:NAD+ oxidoreductase | H2O + NAD + Imidazole acetaldehyde <=> 2 H+ + NADH + 4-Imidazoleacetate | cytosol | 1.2.1.3, 1.1.1.70 | NC_019729_1_3263747_3262245 or NC_019729_1_6496397_6495135 or NC_019729_1_976207_977715 | -
4-Hydroxyphenylethanol:NAD+ oxidoreductase | NAD + Tyrosol <=> H+ + NADH + 4-Hydroxyphenylacetaldehyde | cytosol | 1.1.1.1 | NC_019729_1_6436876_6439458 | -
trans-Dec-2-enoyl-CoA reductase | H+ + NADPH + (2E)-Decenoyl-CoA => NADP + Decanoyl-CoA | cytosol | 1.3.1.38 | - | -
rxn03282 | NAD + 5beta-Cholestane-3alpha,7alpha,26-triol <=> H+ + NADH + 3alpha,7alpha-Dihydroxy-5beta-cholestan-26-al | cytosol | 1.1.1.1 | NC_019729_1_6436876_6439458 | -
3alpha,7alpha-Dihydroxy-5beta-cholestan-26-al:NAD+ oxidoreductase | H2O + NAD + 3alpha,7alpha-Dihydroxy-5beta-cholestan-26-al <=> 2 H+ + NADH + 3alpha,7alpha-Dihydroxy-5beta-cholestanate | cytosol | 1.2.1.3, 1.1.1.70 | NC_019729_1_3263747_3262245 or NC_019729_1_6496397_6495135 or NC_019729_1_976207_977715 | -
3,4-Dihydroxyphenylethyleneglycol:NAD+ oxidoreductase | NAD + 3,4-Dihydroxyphenylethyleneglycol <=> H+ + NADH + 3,4-Dihydroxymandelaldehyde | cytosol | 1.1.1.1 | NC_019729_1_6436876_6439458 | -
3,4-Dihydroxymandelaldehyde:NAD+ oxidoreductase | H2O + NAD + 3,4-Dihydroxymandelaldehyde <=> 2 H+ + NADH + Dihydroxymandelic acid | cytosol | 1.2.1.3, 1.1.1.70 | NC_019729_1_3263747_3262245 or NC_019729_1_6496397_6495135 or NC_019729_1_976207_977715 | -
3-Methoxy-4-hydroxyphenylglycolaldehyde:NAD+ oxidoreductase | H2O + NAD + 3-Methoxy-4-hydroxyphenylglycolaldehyde <=> 2 H+ + NADH + Vanillylmandelic acid | cytosol | 1.2.1.3, 1.1.1.70 | NC_019729_1_3263747_3262245 or NC_019729_1_6496397_6495135 or NC_019729_1_976207_977715 | -
5-Hydroxyindoleacetaldehyde:NAD+ oxidoreductase | H2O + NAD + 5-Hydroxyindoleacetaldehyde <=> 2 H+ + NADH + 5-Hydroxyindoleacetate | cytosol | 1.2.1.3, 1.1.1.70 | NC_019729_1_3263747_3262245 or NC_019729_1_6496397_6495135 or NC_019729_1_976207_977715 | -
N4-Acetylaminobutanal:NAD+ oxidoreductase | H2O + NAD + N4-Acetylaminobutanal <=> 2 H+ + NADH + 4-Acetamidobutanoate | cytosol | 1.2.1.3, 1.1.1.70 | NC_019729_1_3263747_3262245 or NC_019729_1_6496397_6495135 or NC_019729_1_976207_977715 | -
Chloroacetaldehyde:NAD+ oxidoreductase | H2O + NAD + 2-Chloroethanal <=> 2 H+ + NADH + Chloroacetic acid | cytosol | 1.2.1.3, 1.1.1.70 | NC_019729_1_3263747_3262245 or NC_019729_1_6496397_6495135 or NC_019729_1_976207_977715 | -
3-Methylbutanol:NAD(P) oxidoreductase | NAD + Isoamyl alcohol <=> H+ + NADH + 3-Methylbutanal | cytosol | 1.1.1.1 | NC_019729_1_6436876_6439458 | -
Aldehyde:NAD+ oxidoreductase | H2O + NAD + Perillaldehyde <=> 2 H+ + NADH + Perillic acid | cytosol | 1.2.1.3, 1.1.1.70 | NC_019729_1_3263747_3262245 or NC_019729_1_6496397_6495135 or NC_019729_1_976207_977715 | -
1-hydroxymethylnaphthalene:NAD+ oxidoreductase | NAD + 1-Naphthalenemethanol <=> H+ + NADH + 1-Naphthaldehyde | cytosol | 1.1.1.1 | NC_019729_1_6436876_6439458 | -
(2-naphthyl)methanol:NAD+ oxidoreductase | NAD + (2-Naphthyl)methanol <=> H+ + NADH + 2-Naphthaldehyde | cytosol | 1.1.1.1 | NC_019729_1_6436876_6439458 | -
trans-Hex-2-enoyl-CoA reductase | H+ + NADPH + (2E)-Hexenoyl-CoA => NADP + Hexanoyl-CoA | cytosol | 1.3.1.38 | - | -
Trichloroethanol:NAD+ oxidoreductase | H+ + NADH + Chloral hydrate => H2O + NAD + Trichloroethanol | cytosol | 1.1.1.1 | NC_019729_1_6436876_6439458 | -
FACOAL140(ISO) | ATP + CoA + fa1 => PPi + AMP + fa1coa | cytosol | 6.2.1.3 | - | -
FACOAL150(anteiso) | ATP + CoA + fa4 => PPi + AMP + fa4coa | cytosol | 6.2.1.3 | - | -
FACOAL150(ISO) | ATP + CoA + fa3 => PPi + AMP + fa3coa | cytosol | 6.2.1.3 | - | -
FACOAL160(ISO) | ATP + CoA + fa6 => PPi + AMP + fa6coa | cytosol | 6.2.1.3 | - | -
FACOAL170(anteiso) | ATP + CoA + fa12 => PPi + AMP + fa12coa | cytosol | 6.2.1.3 | - | -
FACOAL170(ISO) | ATP + CoA + fa11 => PPi + AMP + fa11coa | cytosol | 6.2.1.3 | - | -
acyl-coenzyme A ligase | ATP + CoA + Myristic acid => PPi + H+ + AMP + Myristoyl-CoA | cytosol | 6.2.1.3 | - | -
rxn07575 | NADPH + (2E)-Octadecenoyl-CoA => NADP + strcoa | cytosol | 1.3.1.38 | - | -
fatty-acid-CoA ligase (decanoate transport via vectoral Co-A coupling) | ATP [cytosol] + CoA [cytosol] + H+ [extracellular space] + Decanoate [extracellular space] => PPi [cytosol] + 2 H+ [cytosol] + AMP [cytosol] + Decanoyl-CoA [cytosol] | several | 6.2.1.3 | - | -
fatty-acid-CoA ligase (dodecanoate transport via vectoral Co-A coupling) | ATP [cytosol] + CoA [cytosol] + H+ [extracellular space] + ddca [extracellular space] => PPi [cytosol] + 2 H+ [cytosol] + AMP [cytosol] + Lauroyl-CoA [cytosol] | several | 6.2.1.3 | - | -
fatty-acid-CoA ligase (tetradecanoate transport via vectoral Co-A coupling) | ATP [cytosol] + CoA [cytosol] + H+ [extracellular space] + Myristic acid [extracellular space] => PPi [cytosol] + 2 H+ [cytosol] + AMP [cytosol] + Myristoyl-CoA [cytosol] | several | 6.2.1.3 | - | -
fatty-acid-CoA ligase (tetradecenoate transport via vectoral Co-A coupling) | ATP [cytosol] + CoA [cytosol] + H+ [extracellular space] + tetradecenoate [extracellular space] => PPi [cytosol] + H+ [cytosol] + AMP [cytosol] + Tetradecenoyl-CoA [cytosol] | several | 6.2.1.3 | - | -
fatty-acid-CoA ligase (hexadecanoate transport via vectoral Co-A coupling) | ATP [cytosol] + CoA [cytosol] + H+ [extracellular space] + Palmitate [extracellular space] => PPi [cytosol] + 2 H+ [cytosol] + AMP [cytosol] + Palmitoyl-CoA [cytosol] | several | 6.2.1.3 | - | -
fatty-acid-CoA ligase (hexadecenoate transport via vectoral Co-A coupling) | ATP [cytosol] + CoA [cytosol] + H+ [extracellular space] + hexadecenoate [extracellular space] => PPi [cytosol] + H+ [cytosol] + AMP [cytosol] + Hexadecenoyl-CoA [cytosol] | several | 6.2.1.3 | - | -
fatty-acid-CoA ligase (octadecanoate transport via vectoral Co-A coupling) | ATP [cytosol] + CoA [cytosol] + H+ [extracellular space] + ocdca [extracellular space] => PPi [cytosol] + 2 H+ [cytosol] + AMP [cytosol] + strcoa [cytosol] | several | 6.2.1.3 | - | -
fatty-acid-CoA ligase (octadecenoate transport via vectoral Co-A coupling) | ATP [cytosol] + CoA [cytosol] + H+ [extracellular space] + octadecenoate [extracellular space] => PPi [cytosol] + H+ [cytosol] + AMP [cytosol] + Octadecenoyl-CoA [cytosol] | several | 6.2.1.3 | - | -
fatty-acid-CoA ligase (hexanoate transport via vectoral Co-A coupling) | ATP [cytosol] + CoA [cytosol] + H+ [extracellular space] + Hexanoate [extracellular space] => PPi [cytosol] + 2 H+ [cytosol] + AMP [cytosol] + Hexanoyl-CoA [cytosol] | several | 6.2.1.3 | - | -
fatty-acid-CoA ligase (octanoate transport via vectoral Co-A coupling) | ATP [cytosol] + CoA [cytosol] + H+ [extracellular space] + octanoate [extracellular space] => PPi [cytosol] + 2 H+ [cytosol] + AMP [cytosol] + Octanoyl-CoA [cytosol] | several | 6.2.1.3 | - | -
fatty-acid--CoA ligase (octadecynoate) | ATP + CoA + octadecynoate => PPi + AMP + Octadecynoyl-CoA | cytosol | 6.2.1.3 | - | -
acyl-coenzyme A ligase | ATP + CoA + ocdca => PPi + H+ + AMP + strcoa | cytosol | 6.2.1.3 | - | -
acyl-coenzyme A ligase | ATP + CoA + ddca => PPi + H+ + AMP + Lauroyl-CoA | cytosol | 6.2.1.3 | - | -
fatty-acid--CoA ligase (decanoate), peroxisomal | ATP + CoA + Decanoate => PPi + H+ + AMP + Decanoyl-CoA | cytosol | 6.2.1.3 | - | -
1-octanal dehydrogenase (NAD+) | H2O + NAD + octanal <=> 2 H+ + NADH + octanoate | cytosol | 1.2.1.3, 1.1.1.70 | NC_019729_1_3263747_3262245 or NC_019729_1_6496397_6495135 or NC_019729_1_976207_977715 | -
octanoyl-CoA ligase | ATP + CoA + octanoate => PPi + H+ + AMP + Octanoyl-CoA | cytosol | 6.2.1.3 | - | -
fatty aldehyde dehydrogenase | H2O + NAD + 1-Octanal <=> 2 H+ + NADH + octanoate | cytosol | 1.2.1.3, 1.1.1.70 | NC_019729_1_3263747_3262245 or NC_019729_1_6496397_6495135 or NC_019729_1_976207_977715 | -
fatty-acid--CoA ligase (Iso-C16:1) | ATP + CoA + Fatty acid (Iso-C16:1) <=> PPi + H+ + AMP + Iso-C16:1 CoA | cytosol | 6.2.1.3 | - | -
fatty-acid--CoA ligase (anteiso-C17:1) | ATP + CoA + Fatty acid (Anteiso-C17:1) <=> PPi + H+ + AMP + Anteiso-C17:1 CoA | cytosol | 6.2.1.3 | - | -
fatty-acid--CoA ligase (Iso-C17:1) | ATP + CoA + Fatty acid (Iso-C17:1) <=> PPi + H+ + AMP + Iso-C17:1 CoA | cytosol | 6.2.1.3 | - | -
fatty-acid--CoA ligase (Iso-C14:0) | ATP + CoA + fa1 => PPi + AMP + Iso-C14:0 CoA | cytosol | 6.2.1.3 | - | -
fatty-acid--CoA ligase (anteiso-C15:0) | ATP + CoA + fa4 => PPi + AMP + Anteiso-C15:0 CoA | cytosol | 6.2.1.3 | - | -
fatty-acid--CoA ligase (Iso-C15:0) | ATP + CoA + fa3 => PPi + AMP + Iso-C15:0 CoA | cytosol | 6.2.1.3 | - | -
fatty-acid--CoA ligase (Iso-C16:0) | ATP + CoA + fa6 => PPi + AMP + Iso-C16:0 CoA | cytosol | 6.2.1.3 | - | -
fatty-acid--CoA ligase (Iso-C17:0) | ATP + CoA + fa11 => PPi + AMP + Iso-C17:0 CoA | cytosol | 6.2.1.3 | - | -
alcophosphamide:NAD+ oxidoreductase | H+ + NADH + Aldophosphamide <=> NAD + Alcophosphamide | cytosol | 1.1.1.1 | NC_019729_1_6436876_6439458 | -
2-phenyl-1,3-propanediol monocarbamate:NAD+ oxidoreductase | NAD + 2-Phenyl-1,3-propanediol monocarbamate <=> H+ + NADH + 3-Carbamoyl-2-phenylpropionaldehyde | cytosol | 1.1.1.1 | NC_019729_1_6436876_6439458 | -
4-hydroxy-5-phenyltetrahydro-1,3-oxazin-2-one:NAD+ oxidoreductase | NAD + 4-Hydroxy-5-phenyltetrahydro-1,3-oxazin-2-one <=> H+ + NADH + 5-Phenyl-1,3-oxazinane-2,4-dione | cytosol | 1.1.1.1 | NC_019729_1_6436876_6439458 | -
acyl coa transferase (c18:1(c9)) | ATP + CoA + Oleate => PPi + H+ + AMP + cis-octadec-9-enoyl-coa | cytosol | 6.2.1.3 | - | -
trans-3-Chloro-2-propene-1-ol:NAD+ oxidoreductase | NAD + trans-3-Chloro-2-propene-1-ol <=> H+ + NADH + 3-Chloroallyl aldehyde | cytosol | 1.1.1.1 | NC_019729_1_6436876_6439458 | -
cis-3-Chloro-2-propene-1-ol:NAD+ oxidoreductase | NAD + cis-3-Chloro-2-propene-1-ol <=> H+ + NADH + cis-3-Chloroallyl aldehyde | cytosol | 1.1.1.1 | NC_019729_1_6436876_6439458 | -
3-Butyn-1-al:NAD+ oxidoreductase | H2O + NAD + 3-Butyn-1-al <=> 2 H+ + NADH + 3-Butynoate | cytosol | 1.2.1.3, 1.1.1.70 | NC_019729_1_3263747_3262245 or NC_019729_1_6496397_6495135 or NC_019729_1_976207_977715 | -

Subsystem: phytol degradation